4-methylcatechol degradation (ortho cleavage) in an organism or community that the file does not name
Subsystem of GCA_000026225.1 (dienerlab/2026_strain_course), a genome-scale metabolic model of an organism or community that the file does not name. It holds 21 reactions and 11 genes.

- 2-Chloro-5-oxo-2,5-dihydrofuran-2-acetate <-> H+ + 3-Chloro-cis,cis-muconate in the cytosol. 2-Chloro-2,5-dihydro-5-oxofuran-2-acetate lyase (decyclizing) (EC 5.5.1.7), encoded by CU928158_2_1388.
- 3-Chloro-cis,cis-muconate <-> 4-Carboxymethylenebut-2-en-4-olide + Cl- in the cytosol. rxn06910 (EC 5.5.1.7), encoded by CU928158_2_1388.
- Cl- + trans-2-Chlorodienelactone <-> 2,5-Dichloro-cis,cis-muconate in the cytosol. rxn03693 (EC 5.5.1.7), encoded by CU928158_2_1388.
- 2,3,5-Trichloro-cis,cis-muconate <-> Cl- + 2,5-Dichloro-carboxymethylenebut-2-en-4-olide in the cytosol. 2-chloro-2,5-dihydro-5-oxofuran-2-acetate lyase (EC 5.5.1.7), encoded by CU928158_2_1388.
- 2-Chloro-cis,cis-muconate <-> Cl- + trans-4-Carboxymethylenebut-2-en-4-olide in the cytosol. 2-chloro-2,5-dihydro-5-oxofuran-2-acetate lyase (decyclizing) (EC 5.5.1.7), encoded by CU928158_2_1388.
- Tetrachloro-cis,cis-muconate <-> Cl- + 2,3,5-Trichlorodienelactone in the cytosol. 2,3,5-trichlorodienelactone lyase (decyclizing) (EC 5.5.1.7), encoded by CU928158_2_1388.
- 3,5-Dichloro-2-methylmuconolactone <-> H+ + Cl- + 3-Chloro-2-methyldienelactone in the cytosol. chloromuconate cycloisomerase (EC 5.5.1.7), encoded by CU928158_2_1388.
- 3,5-Dichloro-2-methylmuconate <-> Cl- + 2-Chloro-5-methyl-cis-dienelactone in the cytosol. chloromuconate cycloisomerase (EC 5.5.1.7), encoded by CU928158_2_1388.
- Muconolactone <-> 3-oxoadipate-enol-lactone in the cytosol. 5-oxo-2,5-dihydrofuran-2-acetate delta3-delat2-isomerase (EC 5.3.3.4), no gene assigned.
- H2O + 3-oxoadipate-enol-lactone -> H+ + 3-Oxoadipate in the cytosol. 4-Carboxymethylbut-3-en-4-olide enol-lactonohydrolase (EC 3.1.1.24), encoded by CU928158_2_1537.
- Succinyl-CoA + 3-Oxoadipate <-> Succinate + 3-Oxoadipyl-CoA in the cytosol. Succinyl-CoA:3-oxoadipate CoA-transferase (EC 2.8.3.6), encoded by CU928158_2_1540 and CU928158_2_1541.
- CoA + 3-Oxoadipyl-CoA -> Acetyl-CoA + Succinyl-CoA in the cytosol. Succinyl-CoA:acetyl-CoA C-acyltransferase (EC 2.3.1.16, 2.3.1.9), encoded by CU928158_2_1505 or CU928158_2_1539 or CU928158_2_2641 or CU928158_2_3449 or CU928158_2_759 or CU928158_2_870.
- mucolactone <-> 3-oxoadipate-enol-lactone in the cytosol. mucolactone isomerase (EC 5.3.3.4), no gene assigned.
- (+)-Muconolactone <-> 3-oxoadipate-enol-lactone in the cytosol. (S)-5-oxo-2,5-dihydrofuran-2-acetate delta3-delat2-isomerase (EC 5.3.3.4), no gene assigned.
- 4-Methylmuconolactone <-> 3-Methylmuconolactone in the cytosol. 4-Carboxymethyl-4-methylbut-2-en-1,4-olide methylmutase (EC 5.4.99.14), no gene assigned.
- 3-Methylmuconolactone <-> 4-Methyl-3-oxoadipate-enol-lactone in the cytosol. 3-methyl-5-oxo-2,5-dihydrofuran-2-acetate delta3-delat2-isomerase (EC 5.3.3.4), no gene assigned.
- H2O + 4-Methyl-3-oxoadipate-enol-lactone -> H+ + 4-Methyl-3-oxoadipate in the cytosol. R09226 (EC 3.1.1.24), encoded by CU928158_2_1537.
- O2 + 4-Methylcatechol -> 2 H+ + 3-Methyl-cis,cis-muconate in the cytosol. 4-Methylcatechol:oxygen 1,2-oxidoreductase(decyclizing) (EC 1.13.11.1), encoded by CU928158_2_1390.
- 4-Methylmuconolactone <-> H+ + 3-Methyl-cis,cis-muconate in the cytosol. 4-Methylmuconolactone lyase (decyclizing) (EC 5.5.1.1), encoded by CU928158_2_1388.
- H+ + 2-Fluoro-cis,cis-muconate -> 5-Fluoromuconolactone in the cytosol. 5-fluoromuconolactone lyase (decyclizing) (EC 5.5.1.7), encoded by CU928158_2_1388.
- H+ + 3,5-Dichloro-2-methylmuconate <-> 3,5-Dichloro-2-methylmuconolactone in the cytosol. chloromuconate chloromuconate (EC 5.5.1.7), encoded by CU928158_2_1388.

Genes: CU928158_2_1505, CU928158_2_1539, CU928158_2_2641, CU928158_2_3449, CU928158_2_759, CU928158_2_870, CU928158_2_1540, CU928158_2_1541, CU928158_2_1537, CU928158_2_1388, CU928158_2_1390